Phenylalanine metabolism - Clostridium sp. BNL1100
KEGG pathway clb00360
Organism: Clostridium sp. BNL1100 (Prokaryotes > Bacteria > Clostridia > Clostridium)
Genes are placed on KEGG's reference pathway by orthology. The organism may not use every step.
Class: Metabolism > Amino acid metabolism

## Reactions
* 4-Hydroxy-2-oxopentanoate => Acetaldehyde. Acetaldehyde + Pyruvate <=> 4-Hydroxy-2-oxopentanoate (R00750, EC 4.1.3.39). Catalysed by 4-hydroxy 2-oxovalerate aldolase: Clo1100_2806.
* Phenylacetic acid => Phenylacetyl-CoA. ATP + Phenylacetic acid + CoA <=> AMP + Diphosphate + Phenylacetyl-CoA (R02539, EC 6.2.1.30). Catalysed by phenylacetate-CoA ligase: Clo1100_0865, Clo1100_1093, Clo1100_1748, Clo1100_2077, Clo1100_4038.
* (3S)-3-Hydroxyadipyl-CoA => 3-Oxoadipyl-CoA. (3S)-3-Hydroxyadipyl-CoA + NAD+ <=> 3-Oxoadipyl-CoA + NADH + H+ (R06941, EC 1.1.1.157). Catalysed by 3-hydroxybutyryl-CoA dehydrogenase: Clo1100_0882.
* trans-Cinnamate => Phenylpropanoate. Phenylpropanoate + NAD+ <=> trans-Cinnamate + NADH + H+ (R02252, EC 1.3.1.31). Catalysed by 2-enoate reductase: Clo1100_3183.
* Phenylacetyl-CoA => Phenylacetic acid. Phenylacetyl-CoA + H2O <=> Phenylacetic acid + CoA (R09840, EC 3.1.2.-). Catalysed by acyl-CoA thioesterase: Clo1100_2014.
* Phenylpyruvate <=> L-Phenylalanine. L-Phenylalanine + 2-Oxoglutarate <=> Phenylpyruvate + L-Glutamate (R00694, EC 2.6.1.1, 2.6.1.9). Catalysed by histidinol-phosphate aminotransferase: Clo1100_0411; aspartate aminotransferase: Clo1100_2310.
* L-Phenylalanine => N-Acetyl-L-phenylalanine. Acetyl-CoA + L-Phenylalanine <=> CoA + N-Acetyl-L-phenylalanine (R00693, EC 2.3.1.53). Catalysed by L-phenylalanine/L-methionine N-acetyltransferase: Clo1100_1738.
* Phenethylamine <=> Phenylacetaldehyde. Phenethylamine + Oxygen + H2O <=> Phenylacetaldehyde + Ammonia + Hydrogen peroxide (R02613, EC 1.4.3.4). Catalysed by monoamine oxidase: Clo1100_2102.
